Fatty acid biosynthesis in Streptococcus agalactiae LMG 15085
Subsystem of AGORA2 Streptococcus agalactiae LMG 15085, a genome-scale metabolic model of Streptococcus agalactiae LMG 15085, version 2.01. It holds 3 reactions and 1 gene.

reaction | equation | compartment | EC | gene rule | PMID
HOPC4OR: 3-Hydroxy-OPC4-CoA :NAD+ Oxidoreductase | 3-Hydroxy-OPC4-CoA + NAD+ <=> 3-Oxo-OPC4-CoA + H+ + NADH | cytosol | - | SAG0084_RS113055 | -
HOPC6OR: 3-Hydroxy-OPC6-CoA:NAD+ Oxidoreductase | 3-Hydroxy-OPC6-CoA + NAD+ <=> 3-Oxo-OPC6-CoA + H+ + NADH | cytosol | - | SAG0084_RS113055 | -
HOPC8OR: 3-Hydroxy-OPC8-CoA:NAD+ Oxidoreductase | 3-Hydroxy-OPC8-CoA + NAD+ <=> 3-Oxo-OPC8-CoA + H+ + NADH | cytosol | - | SAG0084_RS113055 | -